83558.19 (emmamglass/PATHGENN): genome-scale metabolic model of Chlamydia pneumoniae
File 83558.19.sbml in the GitHub repository emmamglass/PATHGENN.

The model has 635 reactions, 703 metabolites and 270 genes. Metabolites by compartment: cytosol 651, extracellular 52.
The model file names no subsystems; reactions are grouped by the subsystem or pathway that their identifiers have in BiGG, VMH, KEGG or MetaCyc, so a group may be only a fragment of its pathway.

Subsystems (reactions, genes):
- Reactions with no subsystem: 77, 36
- Exchange and demand reactions: 53, 0
- Pyrimidine metabolism: 50, 23
- Purine metabolism: 46, 31
- Transport: 45, 0
- Fatty acid biosynthesis: 38, 9
- Glycolysis / Gluconeogenesis: 18, 15
- Porphyrin and chlorophyll metabolism: 14, 17
- Lipopolysaccharide biosynthesis: 11, 11
- Cysteine and methionine metabolism: 11, 6
- Ubiquinone and other terpenoid-quinone biosynthesis: 10, 7
- Pentose phosphate pathway: 10, 10
- Terpenoid backbone biosynthesis: 10, 9
- Lysine biosynthesis: 10, 8
- Phenylalanine, tyrosine and tryptophan biosynthesis: 10, 8
- One carbon pool by folate: 10, 5
- Folate biosynthesis: 9, 4
- Citrate cycle (TCA cycle): 9, 11
- Arginine and proline metabolism: 9, 6
- Riboflavin metabolism: 9, 7
- Amino sugar and nucleotide sugar metabolism: 7, 6
- Glycine, serine and threonine metabolism: 7, 8
- Valine, leucine and isoleucine degradation: 6, 3
- Alanine, aspartate and glutamate metabolism: 6, 4
- Glycerophospholipid metabolism: 6, 8
- Fructose and mannose metabolism: 6, 7
- Biotin metabolism: 6, 5
- Nicotinate and nicotinamide metabolism: 6, 4
- Fatty acid elongation: 6, 1
- Peptidoglycan biosynthesis: 5, 4
- Pantothenate and CoA biosynthesis: 5, 2
- Phenylalanine metabolism: 5, 4
- Galactose metabolism: 4, 1
- Selenocompound metabolism: 4, 8
- Sulfur metabolism: 4, 3
- Toluene degradation: 4, 2
- Drug metabolism - other enzymes: 4, 6
- Chlorocyclohexane and chlorobenzene degradation: 4, 1
- Methane metabolism: 3, 3
- Thiamine metabolism: 3, 2
- Aminobenzoate degradation: 3, 4
- Glycerolipid metabolism: 3, 1
- Monoterpenoid biosynthesis: 3, 1
- Lipoic acid metabolism: 3, 3
- Chloroalkane and chloroalkene degradation: 3, 1
- Carbon fixation in photosynthetic organisms: 2, 2
- Valine, leucine and isoleucine biosynthesis: 2, 1
- Glutathione metabolism: 2, 2
- Glyoxylate and dicarboxylate metabolism: 2, 2
- D-Glutamine and D-glutamate metabolism: 2, 2
- Aminoacyl-tRNA biosynthesis: 2, 3
- Starch and sucrose metabolism: 2, 3
- Tryptophan metabolism: 2, 2
- Pyruvate metabolism: 2, 2
- Phenylpropanoid biosynthesis: 2, 1
- Vitamin B6 metabolism: 2, 1
- archaetidylserine and archaetidylethanolamine biosynthesis: 2, 0
- glycerol degradation V: 1, 1
- pyruvate fermentation to acetate and lactate I: 1, 4
- Biosynthesis of ansamycins: 1, 1
- Biosynthesis of unsaturated fatty acids: 1, 1
- Nitrogen metabolism: 1, 1
- Kdo transfer to lipid IVA III (Chlamydia): 1, 1
- superpathway of (Kdo)2-lipid A biosynthesis: 1, 1
- C5-Branched dibasic acid metabolism: 1, 2
- molybdenum cofactor biosynthesis: 1, 1
- enterobacterial common antigen biosynthesis: 1, 1
- Limonene and pinene degradation: 1, 1
- superpathway of cytosolic glycolysis (plants), pyruvate dehydrogenase and TCA cycle: 1, 4
- Styrene degradation: 1, 1
- Benzoate degradation: 1, 1
- Fatty Acid Degradation: 1, 1
- Sphingolipid metabolism: 1, 1
- Steroid hormone biosynthesis: 1, 1
- Ascorbate and aldarate metabolism: 1, 1
- Caprolactam degradation: 1, 1
- cyanate degradation: 1, 1
- L-methionine biosynthesis IV (archaea): 1, 0
- nitrite-dependent anaerobic methane oxidation: 1, 0
- iron reduction and absorption: 1, 0
- Pentose and glucuronate interconversions: 1, 0
- formaldehyde assimilation I (serine pathway): 1, 0
- assimilatory sulfate reduction II: 1, 0
- superpathway of phospholipid biosynthesis I (bacteria): 1, 0
- Bisphenol degradation: 1, 0
- 4-aminophenol degradation: 1, 0
- nitrogen fixation II (flavodoxin): 1, 0
- nitrogen fixation I (ferredoxin): 1, 0
- L-lysine biosynthesis I: 1, 0
- nitrate reduction I (denitrification): 1, 0
- Tyrosine metabolism: 1, 0
- hydrogen sulfide biosynthesis II (mammalian): 1, 0
- hydrogen production I: 1, 0

Biomass reaction Biomass Reaction: 0.4 Protein biosynthesis + 0.15 RNA transcription + 0.05 DNA replication + 0.05 Lipid + 0.2 Cofactor Pool + 20 H2O + 20 ATP => Biomass + 20 ADP + 20 Phosphate